One subsystem of filtered-Reactions.tbl (DriesClose/Validation-PaRMMoSaHN), a genome-scale metabolic model of an organism or community that the file does not name: 3 reactions and 2 genes.

- MTTL + O-Acetyl-L-homoserine -> H+ + L-Methionine + Acetate in the cytosol. O-acetyl-L-homoserine:methanethiol 3-amino-3-carboxypropyltransferase (EC 2.5.1.49), encoded by NOEMGP_01710.
- O-Acetyl-L-homoserine + H2S -> Acetate + Homocysteine in the cytosol. O-acetyl-L-homoserine:hydrogen sulfide S-(3-amino-3-carboxypropyl)transferase (EC 2.5.1.49), encoded by NOEMGP_01710.
- O-Acetyl-L-serine + H2S2O3 + trdrd -> H+ + Acetate + L-Cysteine + Sulfite + trdox in the cytosol. O3-acetyl-L-serine:thiosulfate 2-amino-2-carboxyethyltransferase (reducing, L-cysteine-forming) (EC 2.5.1.49), encoded by NOEMGP_01710 or NOEMGP_05160.

Subsystem: S-methyl-5-thio-alpha-D-ribose 1-phosphate degradation III